One subsystem of 342451.11 (emmamglass/PATHGENN), a genome-scale metabolic model of Staphylococcus saprophyticus subsp. saprophyticus ATCC 15305 = NCTC 7292: 3 reactions and 3 genes.
The model file names no subsystems; reactions are grouped by the subsystem or pathway that their identifiers have in BiGG, VMH, KEGG or MetaCyc, so a group may be only a fragment of its pathway.
Gene identifiers with a prefix, such as ssp:SSP0352, appear to be sequence matches in KEGG and can belong to other species.

- L-3-Cyanoalanine + L-Glutamate <-> gamma-Glutamyl-beta-cyanoalanine + H2O in the cytosol. (5-Glutamyl)-peptide:amino-acid 5-glutamyltransferase (EC 2.3.2.2), encoded by ssp:SSP0352.
- H2O + (R)-Prunasin <-> Mandelonitrile + ALPHA-D-GLUCOSE in the cytosol. (R)-Prunasin beta-D-glucohydrolase (EC 3.2.1.118), encoded by now:GBF35_11770 or noa:BKM31_32915.
- (R)-Prunasin + ALPHA-D-GLUCOSE <-> (R)-Amygdalin + H2O in the cytosol. amygdalin beta-glucosidase (EC 3.2.1.117), encoded by now:GBF35_11770 or noa:BKM31_32915.

Genes: ssp:SSP0352, now:GBF35_11770, noa:BKM31_32915

Subsystem: Cyanoamino acid metabolism